One subsystem of gapfilled_cpd00016_c0 (C-CoMP-STC/GEM-mit1002), a genome-scale metabolic model of an organism or community that the file does not name: 4 reactions and 3 genes.
The model file names no subsystems; reactions are grouped by the subsystem or pathway that their identifiers have in BiGG, VMH, KEGG or MetaCyc, so a group may be only a fragment of its pathway.

1. ATP:D-ribulose-5-phosphate 1-phosphotransferase, EC 2.7.1.19
   ATP + D-Ribulose5-phosphate -> ADP + H+ + D-Ribulose 1,5-bisphosphate  (cytosol)
   Genes: 3845

2. Sedoheptulose 1,7-bisphosphate D-glyceraldehyde-3-phosphate-lyase, EC 4.1.2.-, 4.1.2.13
   Sedoheptulose 1,7-bisphosphate <-> Glycerone-phosphate + D-Erythrose4-phosphate  (cytosol)
   Genes: 842

3. D-Fructose 6-phosphate:D-glyceraldehyde-3-phosphate glycolaldehyde transferase, EC 2.2.1.1
   D-fructose-6-phosphate + Glyceraldehyde3-phosphate <-> D-Xylulose5-phosphate + D-Erythrose4-phosphate  (cytosol)
   Genes: 839

4. D-fructose-6-phosphate D-erythrose-4-phosphate-lyase (adding phosphate, acetyl-phosphate-forming), EC 4.1.2.22
   Phosphate + 6-O-phosphonato-beta-D-fructofuranose -> H2O + Acetylphosphate + D-Erythrose4-phosphate  (cytosol)

Subsystem: Carbon fixation in photosynthetic organisms